Pentose and glucuronate interconversions in Enterococcus faecium TX1330
Subsystem of AGORA 1.03 Enterococcus faecium TX1330, a genome-scale metabolic model of Enterococcus faecium TX1330. It holds 12 reactions and 12 genes.

1. L-arabinitol:NADP oxidoreductase
   L-arabinitol + Nicotinamide adenine dinucleotide phosphate <=> L-arabinose + proton + Nicotinamide adenine dinucleotide phosphate - reduced  (cytosol)
   Genes: 525279.3.peg.918

2. L-arabinose isomerase, EC 5.3.1.4, 5.3.1.5
   L-arabinose <=> L-Ribulose  (cytosol)
   Genes: 525279.3.peg.2063

3. altronate hydrolase, EC 4.2.1.7
   D-Altronate => 2-Dehydro-3-deoxy-D-gluconate + Water  (cytosol)
   Genes: 525279.3.peg.2540

4. 2-dehydro-3-deoxygluconokinase, EC 2.7.1.178, 2.7.1.45
   2-Dehydro-3-deoxy-D-gluconate + ATP => 2-Dehydro-3-deoxy-D-gluconate 6-phosphate + ADP + proton  (cytosol)
   Genes: 525279.3.peg.1245

5. glucuronate isomerase (D-glucuronate), EC 5.3.1.12
   D-glucuronate <=> D-Fructuronate  (cytosol)
   Genes: 525279.3.peg.2539

6. Mannonate oxidoreductase, EC 1.1.1.57
   D-Mannonate + Nicotinamide adenine dinucleotide <=> D-Fructuronate + proton + Nicotinamide adenine dinucleotide - reduced  (cytosol)
   Genes: 525279.3.peg.235

7. glucuronate isomerase (D-galacturonate), EC 5.3.1.12
   D-Galacturonate <=> D-Tagaturonate  (cytosol)
   Genes: 525279.3.peg.2539

8. tagaturonate reductase, EC 1.1.1.58
   D-Altronate + Nicotinamide adenine dinucleotide <=> proton + Nicotinamide adenine dinucleotide - reduced + D-Tagaturonate  (cytosol)
   Genes: 525279.3.peg.2541

9. D-mannonate hydrolyase, EC 4.2.1.8
   D-Mannonate => 2-Dehydro-3-deoxy-D-gluconate + Water  (cytosol)
   Genes: 525279.3.peg.234

10. L-ribulose-5-phosphate 3-epimerase
   L-Ribulose 5-phosphate <=> L-Xylulose 5-phosphate  (cytosol)
   Genes: 525279.3.peg.1871 or 525279.3.peg.2106

11. L-ribulose-phosphate 4-epimerase, EC 5.1.3.4
   L-Ribulose 5-phosphate <=> D-xylulose 5-phosphate(2-)  (cytosol)
   Genes: 525279.3.peg.2064

12. Rhamnulokinase
   ATP + L-xylulose <=> ADP + proton + L-Xylulose 1-phosphate  (cytosol)
   Genes: 525279.3.peg.1238

Genes: 525279.3.peg.918, 525279.3.peg.2540, 525279.3.peg.2063, 525279.3.peg.1245, 525279.3.peg.2539, 525279.3.peg.235, 525279.3.peg.234, 525279.3.peg.1871, 525279.3.peg.2106, 525279.3.peg.2064, 525279.3.peg.1238, 525279.3.peg.2541